Path2Models BMID000000141831: Benzoate degradation
Organism: Saccharophagus degradans (strain 2-40 / ATCC 43961 / DSM 17024)
7 reactions and 5 genes.
The model assigns no subsystems; reactions are grouped by the KEGG pathway of their KEGG reaction, so a group may be only a fragment of its pathway. Arrows are two-way because the pipeline did not curate directions.

reaction | equation | compartment | EC | gene rule | PMID
(S)-3-Hydroxybutanoyl-CoA hydro-lyase | H2O + crotonoyl-CoA(4-) <=> (S)-3-hydroxybutanoyl-CoA(4-) | intracellular | 4.2.1.-, 4.2.1.116, 4.2.1.17, 4.2.1.55 | fadB [Sde_1605] | -
(S)-3-Hydroxybutanoyl-CoA:NADP+ oxidoreductase | H(+) + acetoacetyl-CoA(4-) + NADPH <=> (S)-3-hydroxybutanoyl-CoA(4-) + NADP(+) | intracellular | 1.1.1.157, 1.1.1.35 | fadB [Sde_1605] | -
Acetyl-CoA:acetyl-CoA C-acetyltransferase | CoA + acetoacetyl-CoA(4-) <=> 2 acetyl-CoA(4-) | intracellular | 2.3.1.16, 2.3.1.9 | SDE_RS16495 [Sde_3149] | -
Succinyl-CoA:acetyl-CoA C-acyltransferase | CoA + 3-oxoadipyl-CoA(5-) <=> acetyl-CoA(4-) + succinyl-CoA(5-) | intracellular | 2.3.1.-, 2.3.1.16, 2.3.1.174 | fadA [Sde_1606] | -
acetaldehyde:NAD+ oxidoreductase (CoA-acetylating) | H(+) + NADH(2-) + acetyl-CoA(4-) <=> CoA + acetaldehyde + NAD(+) | intracellular | 1.2.1.10 | MetaCyc_GI2M_2024_MONOMER | -
2-Hydroxymuconate semialdehyde:NAD+ 6-oxidoreductase | 2-Hydroxymuconate semialdehyde + H2O + NAD(+) <=> H(+) + NADH(2-) + (3E)-2-oxohex-3-enedioate | intracellular | 1.2.1.-, 1.2.1.32, 1.2.1.85 | MetaCyc_GI2M_2690_MONOMER | -
4-Oxalocrotonate carboxy-lyase | H(+) + (3E)-2-oxohex-3-enedioate <=> CO(2) + 2-Hydroxy-2,4-pentadienoate | intracellular | 4.1.1.77 | - | -

Genes: fadB, SDE_RS16495, fadA, MetaCyc_GI2M_2690_MONOMER, MetaCyc_GI2M_2024_MONOMER